Glycolysis / Gluconeogenesis in Gardnerella pickettii JCP7719
Subsystem of 1261061.4 (emmamglass/bacterialvaginosis_interactions), a genome-scale metabolic model of Gardnerella pickettii JCP7719. It holds 17 reactions and 24 genes.
The model file names no subsystems; reactions are grouped by the subsystem or pathway that their identifiers have in BiGG, VMH, KEGG or MetaCyc, so a group may be only a fragment of its pathway.
The model names genes by KEGG entries, such as gvg:HMPREF0421_20527. These are probably homologs, not this organism's own genes.

1. (S)-Lactate:NAD+ oxidoreductase, EC 1.1.1.27
   NAD + L-Lactate <-> NADH + Pyruvate + H+  (cytosol)
   Genes: gvg:HMPREF0421_20527 or gva:HMPREF0424_0663

2. ATP:pyruvate 2-O-phosphotransferase, EC 2.7.1.40
   ADP + Phosphoenolpyruvate + H+ <-> ATP + Pyruvate  (cytosol)
   Genes: gvg:HMPREF0421_20976

3. pyruvate dehydrogenase E1 component alpha subunit, EC 1.2.4.1, 2.2.1.6, 4.1.1.1
   Pyruvate + TPP + H+ -> CO2 + 2-Hydroxyethyl-ThPP  (cytosol)
   Genes: gvg:HMPREF0421_20896

4. 1,6-Diphosphofructose aldolase, EC 4.1.2.13
   1,6-di-O-phosphonato-beta-D-fructofuranose <-> Glycerone-phosphate + Glyceraldehyde3-phosphate  (cytosol)
   Genes: gvg:HMPREF0421_20056

5. Triosephosphate Isomerase, EC 5.3.1.1
   Glyceraldehyde3-phosphate <-> Glycerone-phosphate  (cytosol)
   Genes: gvg:HMPREF0421_20768

6. 3-phosphoglyceraldehyde dehydrogenase, EC 1.2.1.12, 1.2.1.59
   NAD + Phosphate + Glyceraldehyde3-phosphate <-> NADH + H+ + 1,3-Bisphospho-D-glycerate  (cytosol)
   Genes: gvg:HMPREF0421_21168

7. 3-PGK, EC 2.7.2.3
   3-Phosphoglycerate + ATP <-> 1,3-Bisphospho-D-glycerate + ADP  (cytosol)
   Genes: dsd:GD606_04755 or gvg:HMPREF0421_20767

8. 2-Phospho-D-glycerate 2,3-phosphomutase, EC 5.4.2.1, 5.4.2.11, 5.4.2.12
   3-Phosphoglycerate <-> 2-Phospho-D-glycerate  (cytosol)
   Genes: bths:CNY62_11350 or mib:UY43_C0001G0586 or kbs:EPA93_10980 or bcho:BcFMB_06125 or gvg:HMPREF0421_20538

9. 14-3-2-protein, EC 4.2.1.11
   2-Phospho-D-glycerate <-> H2O + Phosphoenolpyruvate  (cytosol)
   Genes: gvg:HMPREF0421_20718

10. Alpha-D-Glucose-1-Phosphate Phosphohydrolase, EC 3.1.3.10
   H2O + Glucose-1-phosphate -> Phosphate + ALPHA-D-GLUCOSE  (cytosol)
   Genes: gvh:HMPREF9231_1023

11. ATP:alpha-D-glucose 6-phosphotransferase, EC 2.7.1.1, 2.7.1.2
   ATP + ALPHA-D-GLUCOSE <-> ADP + H+ + 6-O-phosphonato-alpha-D-glucopyranose  (cytosol)
   Genes: gvg:HMPREF0421_20897 or pmo:Pmob_0855 or gvg:HMPREF0421_20174

12. RXN-6182, EC 5.3.1.9
   6-O-phosphonato-alpha-D-glucopyranose <-> 6-O-phosphonato-beta-D-fructofuranose  (cytosol)
   Genes: gvh:HMPREF9231_0314

13. ALCOHOL-DEHYDROG-RXN, EC 1.1.1.1, 1.1.1.71
   Ethanol + NAD <-> Acetaldehyde + NADH + H+  (cytosol)
   Genes: gvg:HMPREF0421_20841 or gvh:HMPREF9231_0240

14. Glucokinase, EC 2.7.1.1, 2.7.1.2
   ATP + beta-D-Glucose <-> ADP + H+ + beta-D-Glucose 6-phosphate  (cytosol)
   Genes: gvg:HMPREF0421_20897 or pmo:Pmob_0855 or gvg:HMPREF0421_20174

15. Glucose-6-Phosphate Isomerase, EC 5.1.3.15, 5.3.1.9
   D-glucose-6-phosphate <-> beta-D-Glucose 6-phosphate  (cytosol)
   Genes: gvh:HMPREF9231_0314

16. Glucose-6-Phosphate Isomerase, EC 5.3.1.9
   beta-D-Glucose 6-phosphate <-> D-fructose-6-phosphate  (cytosol)
   Genes: gvh:HMPREF9231_0314

17. Phosphoglucomutase, EC 5.4.2.2, 5.4.2.5
   Glucose-1-phosphate <-> D-glucose-6-phosphate  (cytosol)
   Genes: gvg:HMPREF0421_20388 or stur:STURON_00823